Cardiolipin Biosynthesis CL(a-13:0/a-13:0/i-16:0/18:2(9Z,11Z))[rac] (SMP0541670)

Organism: Bos taurus
Category: Metabolite Pathway / Metabolic
Propagated by homology from SMP0356336

Summary
Cardiolipin (CL) is an important component of the inner mitochondrial membrane where it constitutes about 20% of the total lipid composition. It is essential for the optimal function of numerous enzymes that are involved in mitochondrial energy metabolism (Wikipedia). Cardiolipin biosynthesis occurs mainly in the mitochondria, but there also exists an alternative synthesis route for CDP-diacylglycerol that takes place in the endoplasmic reticulum. This second route may supplement this pathway. All membrane-localized enzymes are coloured dark green in the image. First, dihydroxyacetone phosphate (or glycerone phosphate) from glycolysis is used by the cytosolic enzyme glycerol-3-phosphate dehydrogenase [NAD(+)] to synthesize sn-glycerol 3-phosphate. Second, the mitochondrial outer membrane enzyme glycerol-3-phosphate acyltransferase esterifies an acyl-group to the sn-1 position of sn-glycerol 3-phosphate to form 1-acyl-sn-glycerol 3-phosphate (lysophosphatidic acid or LPA). Third, the enzyme 1-acyl-sn-glycerol-3-phosphate acyltransferase converts LPA into phosphatidic acid (PA or 1,2-diacyl-sn-glycerol 3-phosphate) by esterifying an acyl-group to the sn-2 position of the glycerol backbone. PA is then transferred to the inner mitochondrial membrane to continue cardiolipin synthesis. Fourth, magnesium-dependent phosphatidate cytidylyltransferase catalyzes the conversion of PA into CDP-diacylglycerol. Fifth, CDP-diacylglycerol--glycerol-3-phosphate 3-phosphatidyltransferase synthesizes phosphatidylglycerophosphate (PGP). Sixth, phosphatidylglycerophosphatase and protein-tyrosine phosphatase dephosphorylates PGP to form phosphatidylglycerol (PG). Last, cardiolipin synthase catalyzes the synthesis of cardiolipin by transferring a phosphatidyl group from a second CDP-diacylglycerol to PG. It requires a divalent metal cation cofactor.

Proteins
Glycerol-3-phosphate dehydrogenase [NAD(+)], cytoplasmic (GPD1, Q5EA88); Glycerol-3-phosphate dehydrogenase [NAD(+)], cytoplasmic (GPD1, Q2HJE6); Phosphatidate cytidylyltransferase 2 (CDS2, A0JNC1); CDP-diacylglycerol--glycerol-3-phosphate 3-phosphatidyltransferase, mitochondrial (PGS1, Q2KJ28); Glycerol-3-phosphate acyltransferase; 1-Acyl-sn-glycerol-3-phosphate acyltransferase epsilon; Phosphatidylglycerophosphatase and protein-tyrosine phosphatase 1; Cardiolipin synthase

Genes in the diagram
GPAM, AGPAT4, PTPMT1, CRLS1

Metabolites
Anteisotridecanoyl-CoA; CDP-DG(a-13:0/a-13:0); CDP-DG(i-16:0/18:2(9Z,11Z)); Coenzyme A; Cytidine monophosphate; Cytidine triphosphate; Dihydroxyacetone phosphate; Glycerol 3-phosphate; Hydrogen Ion; LysoPA(a-13:0/0:0); NAD; NADH; PA(a-13:0/a-13:0); PG(16:0/16:0); PGP(a-13:0/a-13:0); Phosphate; Pyrophosphate; Water

Reactions among these elements
1. Dihydroxyacetone phosphate + NADH => Glycerol 3-phosphate + NAD; catalyst: Glycerol-3-phosphate dehydrogenase [NAD(+)], cytoplasmic (GPD1)
2. Anteisotridecanoyl-CoA + Glycerol 3-phosphate => Coenzyme A + LysoPA(a-13:0/0:0); catalyst: Glycerol-3-phosphate acyltransferase
3. LysoPA(a-13:0/0:0) + Anteisotridecanoyl-CoA => PA(a-13:0/a-13:0) + Coenzyme A; catalyst: 1-Acyl-sn-glycerol-3-phosphate acyltransferase epsilon
4. Cytidine triphosphate + PA(a-13:0/a-13:0) => Pyrophosphate + CDP-DG(a-13:0/a-13:0); catalyst: Phosphatidate cytidylyltransferase 2
5. CDP-DG(a-13:0/a-13:0) + Glycerol 3-phosphate => PGP(a-13:0/a-13:0) + Cytidine monophosphate; catalyst: CDP-diacylglycerol--glycerol-3-phosphate 3-phosphatidyltransferase, mitochondrial

References
PMID 16305752, PMID 16276094, PMID 19393038